Cardiolipin Biosynthesis CL(18:1(9Z)/20:4(5Z,8Z,11Z,14Z)/20:5(5Z,8Z,11Z,14Z,17Z)/22:6(4Z,7Z,10Z,13Z,16Z,19Z)) (SMP0215683)

Organism: Homo sapiens
Category: Metabolite Pathway / Metabolic

Reactions among these elements:
1. Dihydroxyacetone phosphate + NADH => Glycerol 3-phosphate + NAD; catalyst: Glycerol-3-phosphate dehydrogenase [NAD(+)], cytoplasmic (GPD1)
2. Oleoyl-CoA + Glycerol 3-phosphate => Coenzyme A + LysoPA(18:1(9Z)/0:0); catalyst: Glycerol-3-phosphate acyltransferase (GPAM), glycerol-3-phosphate acyltransferase
3. LysoPA(18:1(9Z)/0:0) + Arachidonyl-CoA => PA(18:1(9Z)/20:4(5Z,8Z,11Z,14Z)) + Coenzyme A; catalyst: 1-Acyl-sn-glycerol-3-phosphate acyltransferase epsilon (AGPAT5)
4. Cytidine triphosphate + PA(18:1(9Z)/20:4(5Z,8Z,11Z,14Z)) => Pyrophosphate + CDP-DG(18:1(9Z)/20:4(5Z,8Z,11Z,14Z)); catalyst: Phosphatidate cytidylyltransferase 2 (CDS2)
5. CDP-DG(18:1(9Z)/20:4(5Z,8Z,11Z,14Z)) + Glycerol 3-phosphate => PGP(18:1(9Z)/20:4(5Z,8Z,11Z,14Z)) + Cytidine monophosphate; catalyst: CDP-diacylglycerol--glycerol-3-phosphate 3-phosphatidyltransferase, mitochondrial (PGS1)

Proteins:
Glycerol-3-phosphate dehydrogenase [NAD(+)], cytoplasmic (GPD1, P21695); 1-Acyl-sn-glycerol-3-phosphate acyltransferase epsilon (AGPAT5, Q9NUQ2); Phosphatidate cytidylyltransferase 2 (CDS2, O95674); CDP-diacylglycerol--glycerol-3-phosphate 3-phosphatidyltransferase, mitochondrial (PGS1, Q32NB8); Phosphatidylglycerophosphatase and protein-tyrosine phosphatase 1 (PTPMT1, Q8WUK0); Cardiolipin synthase (CRLS1, Q9UJA2); Glycerol-3-phosphate acyltransferase

Genes in the diagram:
GPAM

Metabolites:
Arachidonyl-CoA; CDP-DG(18:1(9Z)/20:4(5Z,8Z,11Z,14Z)); Coenzyme A; Cytidine monophosphate; Cytidine triphosphate; Dihydroxyacetone phosphate; Glycerol 3-phosphate; Hydrogen Ion; LysoPA(18:1(9Z)/0:0); NAD; NADH; Oleoyl-CoA; PA(18:1(9Z)/20:4(5Z,8Z,11Z,14Z)); PG(16:0/16:0); PGP(18:1(9Z)/20:4(5Z,8Z,11Z,14Z)); Phosphate; Pyrophosphate; Water

Summary:
Cardiolipin (CL) is an important component of the inner mitochondrial membrane where it constitutes about 20% of the total lipid composition. It is essential for the optimal function of numerous enzymes that are involved in mitochondrial energy metabolism (Wikipedia). Cardiolipin biosynthesis occurs mainly in the mitochondria, but there also exists an alternative synthesis route for CDP-diacylglycerol that takes place in the endoplasmic reticulum. This second route may supplement this pathway. All membrane-localized enzymes are coloured dark green in the image. First, dihydroxyacetone phosphate (or glycerone phosphate) from glycolysis is used by the cytosolic enzyme glycerol-3-phosphate dehydrogenase [NAD(+)] to synthesize sn-glycerol 3-phosphate. Second, the mitochondrial outer membrane enzyme glycerol-3-phosphate acyltransferase esterifies an acyl-group to the sn-1 position of sn-glycerol 3-phosphate to form 1-acyl-sn-glycerol 3-phosphate (lysophosphatidic acid or LPA). Third, the enzyme 1-acyl-sn-glycerol-3-phosphate acyltransferase converts LPA into phosphatidic acid (PA or 1,2-diacyl-sn-glycerol 3-phosphate) by esterifying an acyl-group to the sn-2 position of the glycerol backbone. PA is then transferred to the inner mitochondrial membrane to continue cardiolipin synthesis. Fourth, magnesium-dependent phosphatidate cytidylyltransferase catalyzes the conversion of PA into CDP-diacylglycerol. Fifth, CDP-diacylglycerol--glycerol-3-phosphate 3-phosphatidyltransferase synthesizes phosphatidylglycerophosphate (PGP). Sixth, phosphatidylglycerophosphatase and protein-tyrosine phosphatase dephosphorylates PGP to form phosphatidylglycerol (PG). Last, cardiolipin synthase catalyzes the synthesis of cardiolipin by transferring a phosphatidyl group from a second CDP-diacylglycerol to PG. It requires a divalent metal cation cofactor.

References:
PMID 16678169, PMID 21173190, PMID 22409430, PMID 18238778, PMID 16460752, PMID 24549054, PMID 7772607, PMID 14702039, PMID 17974005